A KEGG organism pathway
Organism: Paraburkholderia sp. DD10 (Prokaryotes > Bacteria > Betaproteobacteria > Paraburkholderia)
Projected from a reference pathway through KEGG orthologs, so not all of it need apply to this organism.
Only part of this genome's gene assignments is listed here.

Interactions and regulation (reference wiring, genes placed by orthology)
- Key: -> activation, -| inhibition, => induced expression, =| repressed expression, --- binding, -+- dissociation, ..> indirect effect, -/- lost interaction, ... state change.
- lpxA -> KDO2-lipid A

Genes
- lpxA (ACOCG7_22925): UDP-N-acetylglucosamine acyltransferase [K00677; EC 2.3.1.129]
- ACOCG7_25720: DegQ family serine endoprotease [K04771; EC 3.4.21.107]

The pathway described above: Cationic antimicrobial peptide (CAMP) resistance - Paraburkholderia sp. DD10
KEGG pathway padd01503
Class: Human Diseases > Drug resistance: antimicrobial

Cationic antimicrobial peptides (CAMPs) play an important role in host defense against microbial infection and are key components of the innate immune response. These are found among all classes of life ranging from prokaryotes to humans. In addition to the natural peptides, thousands of synthetic variants have been produced. CAMPs weaken the integrity of the bacterial inner and outer membranes and subsequently kill bacterial cells. On the other hand, bacteria have developed a number of mechanisms against CAMPs. These resistance mechanisms include decreased affinity to CAMPs by substitution of anionic cell surface constituents with cationic molecules; biosynthesis and crosslinking of cell envelope components; external trapping mechanisms that bind or neutralize the CAMPs by direct secretion of proteins, or the release of CAMPs binding molecules from the host cell surface; membrane efflux pumps; and production of peptidases.
